One subsystem of filtered-Reactions.tbl (DriesClose/Validation-PaRMMoSaHN), a genome-scale metabolic model of an organism or community that the file does not name: 4 reactions and 3 genes.

- Phosphate + 2-alpha-D-Glucosyl-D-glucose → D-Glucose + beta-D-Glucose 1-phosphate in the cytosol. 2-alpha-D-glucosyl-D-glucose:phosphate beta-D-glucosyltransferase (EC 2.4.1.230), encoded by MAHDIM_02780 or MAHDIM_09445.
- beta-D-Glucose 1-phosphate ⇌ beta-D-Glucose 6-phosphate in the cytosol. beta-D-Glucose 1-phosphate 1,6-phosphomutase (EC 5.4.2.6), encoded by MAHDIM_02785.
- Phosphate + 2-alpha-D-Glucosyl-D-glucose → beta-D-Glucose + beta-D-Glucose 1-phosphate in the cytosol. 2-alpha-D-glucosyl-D-glucose:phosphate beta-D-glucosyltransferase (EC 2.4.1.230), encoded by MAHDIM_02780 or MAHDIM_09445.
- Phosphate + 2-alpha-D-Glucosyl-D-glucose → beta-D-Glucose 1-phosphate + ALPHA-D-GLUCOSE in the cytosol. 2-alpha-D-glucosyl-D-glucose:phosphate beta-D-glucosyltransferase (EC 2.4.1.230), encoded by MAHDIM_02780 or MAHDIM_09445.

Subsystem: kojibiose degradation